blankName (saracardoso/Metabolic_Models): Eicosanoid metabolism
Organism: Homo sapiens
30 reactions and 32 genes.

- arachidonate + O2 => 12(R)-HPETE in the cytosol. MAR08545 (EC 1.13.11.-), encoded by ALOX12B.
- (13E)-11alpha-hydroxy-9,15-dioxoprost-13-enoate + H+ + NADPH <=> NADP+ + prostaglandin E1 in the cytosol. MAR08546, encoded by DHRS4 or CBR1 or CBR3.
- H2O + leukotriene C4 => glycine + leukotriene F4 in the cytosol. MAR08547, no gene assigned. Closed in the default model.
- H2O + leukotriene F4 <=> glutamate + leukotriene E4 in the cytosol. MAR08549, no gene assigned.
- GSH + leukotriene A4 => leukotriene C4 in the endoplasmic reticulum. MAR08550 (EC 4.4.1.20), encoded by LTC4S.
- H2O + leukotriene C4 <=> glutamate + LTD4 in the endoplasmic reticulum. MAR08548 (EC 2.3.2.2), encoded by GGT5 or GGT1 or GGTLC2 or GGT7 or GGT2P or GGTLC1 or GGT6.
- H2O + LTD4 => glycine + leukotriene E4 in the cytosol. MAR08552, no gene assigned. Closed in the default model.
- arachidonate + H+ + NADPH + O2 => 12-hydroxy-arachidonate + H2O + NADP+ in the endoplasmic reticulum. MAR08554 (EC 1.14.14.1), encoded by CYP2F1.
- arachidonate + H+ + NADPH + O2 => 18-hydroxy-arachidonate + H2O + NADP+ in the endoplasmic reticulum. MAR08555 (EC 1.14.14.1), encoded by CYP4F8.
- arachidonate + H+ + NADPH + O2 => 10-HETE + H2O + NADP+ in the endoplasmic reticulum. MAR08556 (EC 1.14.14.1), encoded by CYP4F12.
- arachidonate + H+ + NADPH + 2 O2 => H2O + NADP+ + prostaglandin H2 in the cytosol. MAR08557 (EC 1.14.99.1), encoded by PTGS2 or PTGS1. Closed in the default model.
- arachidonate + H+ + NADPH + 2 O2 => H2O + NADP+ + prostaglandin H2 in the endoplasmic reticulum. MAR08558 (EC 1.14.99.1), encoded by PTGS2 or PTGS1. Closed in the default model.
- prostaglandin D2 => prostaglandin H2 in the endoplasmic reticulum. MAR08559 (EC 5.3.99.2), encoded by PTGDS or HPGDS. Closed in the default model.
- prostaglandin E2 => prostaglandin H2 in the endoplasmic reticulum. MAR08560 (EC 5.3.99.3), encoded by PTGES3 or PTGES2 or PTGES. Closed in the default model.
- 20-OH-LTB4 + O2 => 20-COOH-LTB4 + H+ + H2O in the endoplasmic reticulum. MAR08561, no gene assigned. Closed in the default model.
- 20-OH-LTB4 + NADPH + 1.5 O2 => 20-COOH-LTB4 + 2 H2O + NADP+ in the endoplasmic reticulum. Cytochrome P450 Leukotriene B4, no gene assigned. PMID 11160764, 2172735, 3001504. Closed in the default model.
- prostaglandin E2 => H2O + prostaglandin A2 in the mitochondria. RE2078M, no gene assigned. PMID 10200320, 234423. Closed in the default model.
- 6,7-dihydro-5-oxo-12-epi-LTB4 + ATP + CoA <=> 5-oxo-12(R)-hydroxy-eicosa-(8E,10E,14Z)-trienoyl-CoA + AMP + PPi in the mitochondria. Long-Chain-Fatty-Acid- Coenzyme A Ligase (EC 6.2.1.3), encoded by ACSL4 or ACSL3 or ACSL1 or ACSL6 or ACSL5. PMID 9784915.
- 6,7-dihydro-5-oxo-12-epi-LTB4 + ATP + CoA <=> 5-oxo-12(R)-hydroxy-eicosa-(8E,10E,14Z)-trienoyl-CoA + AMP + PPi in the endoplasmic reticulum. Long-Chain-Fatty-Acid- Coenzyme A Ligase (EC 6.2.1.3), encoded by ACSL4 or ACSL3 or SLC27A2 or ACSL1 or ACSL6 or ACSL5. PMID 9784915.
- 6,7-dihydro-5-oxo-12-epi-LTB4 + ATP + CoA => 5-oxo-12(R)-hydroxy-eicosa-(8E,10E,14Z)-trienoyl-CoA + AMP + PPi in the peroxisome. Long-Chain-Fatty-Acid- Coenzyme A Ligase (EC 6.2.1.3), encoded by ACSL4 or ACSL3 or SLC27A2 or ACSL1 or ACSL6 or ACSL5. PMID 9784915. Closed in the default model.
- prostaglandin J2 => delta-12-prostaglandin J2 in the endoplasmic reticulum. RE3421R, no gene assigned. PMID 11786541, 8521498. Closed in the default model.
- 10,11-dihydro-12-epi-LTB4 + H+ + NADPH + O2 => 20-OH-10,11-dihydro-LTB4 + H2O + NADP+ in the cytosol. Leukotriene-B4 20-Monooxygenase (EC 1.14.13.30), no gene assigned. PMID 8244977, 9862787.
- H+ + NADPH + O2 + 10,11-dihydro-12-epi-LTB4 => 20-OH-10,11-dihydro-LTB4 + H2O + NADP+ in the endoplasmic reticulum. Leukotriene-B4 20-Monooxygenase (EC 1.14.13.30), encoded by CYP4F22 or CYP4F2 or CYP4F3. PMID 8244977, 9862787. Closed in the default model.
- 10,11-dihydro-12-epi-LTB4 + ATP + CoA <=> 10,11-dihydro-LTB4-CoA + AMP + PPi in the mitochondria. Long-Chain-Fatty-Acid- Coenzyme A Ligase (EC 6.2.1.3), encoded by ACSL4 or ACSL3 or ACSL1 or ACSL6 or ACSL5. PMID 9784915.
- ATP + CoA + 10,11-dihydro-12-epi-LTB4 => 10,11-dihydro-LTB4-CoA + AMP + PPi in the endoplasmic reticulum. Long-Chain-Fatty-Acid- Coenzyme A Ligase (EC 6.2.1.3), encoded by ACSL4 or ACSL3 or SLC27A2 or ACSL1 or ACSL6 or ACSL5. PMID 9784915. Closed in the default model.
- 10,11-dihydro-12-epi-LTB4 + ATP + CoA <=> 10,11-dihydro-LTB4-CoA + AMP + PPi in the peroxisome. Long-Chain-Fatty-Acid- Coenzyme A Ligase (EC 6.2.1.3), encoded by ACSL4 or ACSL3 or SLC27A2 or ACSL1 or ACSL6 or ACSL5. PMID 9784915.
- 3 arachidonate + 5 H+ + 5 O2- => 3 12-peroxy-(5Z,8Z,10E,14Z)-eicosatetraenoate + 4 H2O in the cytosol. RE3452C, no gene assigned. PMID 2123555.
- 15(S)-HPETE <=> 15(S)-HEPE + H2O in the cytosol. RE3490C (EC 3.1.2.2), no gene assigned. PMID 11034610.
- NAD+ + prostaglandin F2alpha <=> H+ + NADH + 15-Keto-Prostaglandin F2A in the cytosol. Formation of 15-Keto-Prostaglandin F2A (EC 1.1.1.141, 1.1.1.196), encoded by HPGD. PMID 21962087.
- H2O + thromboxane A2 => thromboxane B2 in the cytosol. Formation of Thromboxane B2, no gene assigned. PMID 21962087. Closed in the default model.

Genes: ALOX12B, DHRS4, CBR1, CBR3, GGT5, GGT1, GGTLC2, GGT7, GGT2P, GGTLC1, GGT6, LTC4S, CYP2F1, CYP4F8, CYP4F12, PTGS2, PTGS1, PTGDS, HPGDS, PTGES3, PTGES2, PTGES, ACSL4, ACSL3, ACSL1, ACSL6, ACSL5, SLC27A2, CYP4F22, CYP4F2, CYP4F3, HPGD